bja00330 in an organism or community that the file does not name
Subsystem of iYY1101 (diCenzo-Lab/011_2023_Soybean_FBA), a genome-scale metabolic model of an organism or community that the file does not name. It holds 34 reactions and 31 genes.

1. N2-Acetyl-L-ornithine amidohydrolase, EC 3.5.1.16
   H2O + N2-Acetyl-L-ornithine <=> L-Ornithine + Acetate  (cytoplasm)
   Genes: blr4156 or blr5449

2. Carbamoyl-phosphate:L-ornithine carbamoyltransferase, EC 2.1.3.3
   L-Ornithine + Carbamoyl phosphate => H+ + Phosphate + L-Citrulline  (cytoplasm)

3. L-Citrulline:L-aspartate ligase (AMP-forming), EC 6.3.4.5
   ATP + L-Aspartate + L-Citrulline => H+ + AMP + Diphosphate + N(omega)-(L-Arginino)succinate  (cytoplasm)
   Genes: bll0522

4. 2-(Nomega-L-arginino)succinate arginine-lyase (fumarate-forming), EC 4.3.2.1
   N(omega)-(L-Arginino)succinate <=> L-Arginine + Fumarate  (cytoplasm)
   Genes: blr1381

5. L-Arginine:4-aminobutanoate amidinotransferase, EC 2.1.4.1
   L-Arginine + 4-Aminobutanoate => L-Ornithine + 4-Guanidinobutanoate  (cytoplasm)

6. 4-Guanidinobutanoate amidinohydrolase, EC 3.5.3.7
   H2O + 4-Guanidinobutanoate <=> 4-Aminobutanoate + Urea  (cytoplasm)

7. Urea:carbon-dioxide ligase (ADP-forming), EC 6.3.4.6
   ATP + Bicarbonate + Urea => H+ + Phosphate + ADP + Urea-1-carboxylate  (cytoplasm)

8. urea-1-carboxylate amidohydrolase, EC 3.5.1.54
   H2O + 2 H+ + Urea-1-carboxylate => 2 CO2 + 2 NH3  (cytoplasm)
   Genes: bll1044

9. Urea amidohydrolase, EC 3.5.1.5
   H2O + 2 H+ + Urea => CO2 + 2 NH3  (cytoplasm)
   Genes: blr1454 and blr1455 and blr1457

10. L-Ornithine:2-oxo-acid aminotransferase, EC 2.6.1.13
   2-Oxoglutarate + L-Ornithine <=> L-Glutamate + L-Glutamate 5-semialdehyde  (cytoplasm)
   Genes: bll2855 or blr3010

11. G5SADr
   L-Glutamate 5-semialdehyde <=> H2O + H+ + 1-Pyrroline-5-carboxylate  (cytoplasm)

12. (S)-1-pyrroline-5-carboxylate:NAD+ oxidoreductase, EC 1.5.1.12
   2 H2O + NAD+ + 1-Pyrroline-5-carboxylate => H+ + NADH + L-Glutamate  (cytoplasm)
   Genes: blr7261

13. acetyl-CoA:L-glutamate N-acetyltransferase, EC 2.3.1.1
   Acetyl-CoA + L-Glutamate => H+ + CoA + N-Acetyl-L-glutamate  (cytoplasm)
   Genes: blr0206

14. ATP:N-acetyl-L-glutamate 5-phosphotransferase, EC 2.7.2.8
   ATP + N-Acetyl-L-glutamate => ADP + N-Acetyl-L-glutamyl 5-phosphate  (cytoplasm)
   Genes: blr8101

15. N-Acetyl-L-glutamate-5-semialdehyde:NADP+ 5-oxidoreductase (phosphrylating), EC 1.2.1.38
   NADP+ + Phosphate + N-Acetyl-L-glutamate 5-semialdehyde <=> H+ + NADPH + N-Acetyl-L-glutamyl 5-phosphate  (cytoplasm)
   Genes: blr4385

16. N2-Acetyl-L-ornithine:L-glutamate N-acetyltransferase, EC 2.3.1.35
   L-Glutamate + N2-Acetyl-L-ornithine <=> L-Ornithine + N-Acetyl-L-glutamate  (cytoplasm)
   Genes: blr0206

17. N2-Acetyl-L-ornithine:2-oxoglutarate aminotransferase, EC 2.6.1.11
   2-Oxoglutarate + N2-Acetyl-L-ornithine <=> L-Glutamate + N-Acetyl-L-glutamate 5-semialdehyde  (cytoplasm)
   Genes: blr1098 or blr4582

18. ATP:L-glutamate 5-phosphotransferase, EC 2.7.2.11
   L-Glutamate + ATP => ADP + L-Glutamate 5-phosphate  (cytoplasm)
   Genes: blr0428

19. L-glutamate-5-semialdehyde:NADP+ 5-oxidoreductase (phosphorylating), EC 1.2.1.41
   H+ + NADPH + L-Glutamate 5-phosphate => NADP+ + Phosphate + L-Glutamate 5-semialdehyde  (cytoplasm)
   Genes: blr0429

20. L-Glutamate 5-semialdehyde:NAD+ oxidoreductase, EC 1.5.1.12
   H2O + NAD+ + L-Glutamate 5-semialdehyde => 2 H+ + NADH + L-Glutamate  (cytoplasm)
   Genes: blr7261

21. L-Proline:NAD+ 5-oxidoreductase, EC 1.5.1.2
   NAD+ + L-Proline <=> 2 H+ + NADH + 1-Pyrroline-5-carboxylate  (cytoplasm)
   Genes: blr7454

22. L-Arginine iminohydrolase, EC 3.5.3.6
   H2O + L-Arginine => NH3 + L-Citrulline  (cytoplasm)
   Genes: bll7310

23. L-Arginine amidinohydrolase, EC 3.5.3.1
   H2O + L-Arginine => L-Ornithine + Urea  (cytoplasm)
   Genes: bll6122

24. putrescine:pyruvate aminotransferase, EC 2.6.1.-
   Pyruvate + Putrescine => 4-Aminobutanal + L-Alanine  (cytoplasm)

25. 4-Aminobutyraldehyde:NAD+ oxidoreductase, EC 1.2.1.3
   H2O + NADP+ + 4-Aminobutanal => 2 H+ + NADPH + 4-Aminobutanoate  (cytoplasm)
   Genes: bll4784 or (bll6322 or bll7607 or blr2816 or blr3776 or blr5873)

26. 4-aminobutanal:NAD+ 1-oxidoreductase; 4-aminobutyraldehyde:NAD+ oxidoreductase, EC 1.2.1.3
   H2O + NAD+ + 4-Aminobutanal => 2 H+ + NADH + 4-Aminobutanoate  (cytoplasm)
   Genes: bll4784 or (bll6322 or bll7607 or blr2816 or blr3776 or blr5873)

27. L-Proline,2-oxoglutarate:oxygen oxidoreductase (4-hydroxylating), EC 1.14.11.2
   O2 + 2-Oxoglutarate + L-Proline => CO2 + Succinate + trans-4-Hydroxy-L-prolin  (cytoplasm)

28. trans-4-Hydroxy-L-proline:NAD+ 5-oxidoreductase, EC 1.5.1.2
   NAD+ + trans-4-Hydroxy-L-prolin => H+ + NADH + L-1-Pyrroline-3-hydroxy-5-carboxylate  (cytoplasm)
   Genes: blr7454

29. L-1-Pyrroline-3-hydroxy-5-carboxylate:NAD+ oxidoreductase, EC 1.5.1.12
   2 H2O + NAD+ + L-1-Pyrroline-3-hydroxy-5-carboxylate => 2 H+ + NADH + L-erythro-4-Hydroxyglutamat  (cytoplasm)
   Genes: blr7261

30. L-erythro-4-hydroxyglutamate:2-oxoglutarate aminotransferase, EC 2.6.1.23
   2-Oxoglutarate + L-erythro-4-Hydroxyglutamat => L-Glutamate + D-4-Hydroxy-2-oxoglutarate  (cytoplasm)
   Genes: bll7416 or blr3619 or blr3627

31. D-Aspartate:2-oxoglutarate aminotransferase, EC 2.6.1.21
   D-Aspartate + D-4-Hydroxy-2-oxoglutarate <=> L-erythro-4-Hydroxyglutamat + Oxaloacetate  (cytoplasm)
   Genes: bll7596

32. PHCHGS
   H2O + L-1-Pyrroline-3-hydroxy-5-carboxylate <=> L-4-Hydroxyglutamate semialdehyd  (cytoplasm)

33. L-erythro-4-Hydroxyglutamate:NAD+ oxidoreductase, EC 1.5.1.12, 1.5.99.8
   H2O + NAD+ + L-4-Hydroxyglutamate semialdehyd => 2 H+ + NADH + L-erythro-4-Hydroxyglutamat  (cytoplasm)
   Genes: blr7261

34. L-proline:(acceptor) oxidoreductase, EC 1.5.99.8
   Acceptor + L-Proline => H+ + Reduced acceptor + 1-Pyrroline-5-carboxylate  (cytoplasm)
   Genes: blr7261

Genes: blr7261, bll4784, bll6322, bll7607, blr2816, blr3776, blr5873, blr8101, blr0206, blr4156, blr5449, blr1098, blr4582, blr4385, bll1044, bll7310, bll6122, blr1381, bll0522, bll7416, blr3619, blr3627, bll7596, blr0429, blr0428, blr7454, bll2855, blr3010, blr1454, blr1455, blr1457